Btheta (Unsaif/metabolic_modelling_advancements): Lysine metabolism
Organism: Bacteroides thetaiotaomicron
6 reactions and 3 genes.
The model file names no subsystems; reactions are grouped by the subsystem or pathway that their identifiers have in BiGG, VMH, KEGG or MetaCyc, so a group may be only a fragment of its pathway.

1. Lysine oxygenase (LYSMO), EC 1.13.12.2
   L-Lysine + O2 -> CO2 + H+ + H2O + 5-Aminopentanamide  (cytosol)

2. APENTAMAH, EC 3.5.1.30
   H2O + 5-Aminopentanamide -> 5-Aminopentanoate + Ammonia  (cytosol)
   Genes: NP_809172.1

3. 5-aminopentanoate:2-oxoglutarate aminotransferase (APTNAT), EC 2.6.1.48
   2-Oxoglutarate + 5-Aminopentanoate <-> L-Glutamate + 5-Oxopentanoate  (cytosol)

4. Glutarate-semialdehyde:NAD+ oxidoreductase (OXPTNDH), EC 1.2.1.20
   H2O + NAD+ + 5-Oxopentanoate -> 2 H+ + NADH + Glutarate  (cytosol)
   Genes: NP_810797.1

5. Glutaryl-CoA synthetase (GLCOAS), EC 6.2.1.6
   ATP + CoA + Glutarate -> ADP + Phosphate + Glutaryl-CoA  (cytosol)
   Genes: NP_809700.1

6. Glutaryl-CoA dehydrogenase (citosol) (GLUTCOADHc), EC 1.3.99.7
   FAD + H+ + Glutaryl-CoA -> Crotonoyl-CoA + CO2 + FADH2  (cytosol)

Genes: NP_809172.1, NP_809700.1, NP_810797.1